De Novo Triacylglycerol Biosynthesis TG(14:1(9Z)/22:5(7Z,10Z,13Z,16Z,19Z)/14:1(9Z)) (SMP0021140, PW022015)

Organism: Homo sapiens
Category: Metabolic

Reactions:
1. NADH + Dihydroxyacetone phosphate + Hydrogen Ion => NAD + Glycerol 3-phosphate; catalysed by Glycerol-3-phosphate dehydrogenase [NAD(+)], cytoplasmic (GPD1)
2. Myristoleoyl-CoA + Glycerol 3-phosphate => Coenzyme A + LPA(14:1(9Z)/0:0); catalysed by Glycerol-3-phosphate acyltransferase 1, mitochondrial (GPAM)
3. Clupanodonoyl-CoA + LPA(14:1(9Z)/0:0) => Coenzyme A + PA(14:1(9Z)/22:5(7Z,10Z,13Z,16Z,19Z)); catalysed by 1-acyl-sn-glycerol-3-phosphate acyltransferase alpha (AGPAT1)
4. Water + PA(14:1(9Z)/22:5(7Z,10Z,13Z,16Z,19Z)) => DG(14:1(9Z)/22:5(7Z,10Z,13Z,16Z,19Z)/0:0) + Phosphate; catalysed by Phosphatidate phosphatase LPIN1 (LPIN1)
5. DG(14:1(9Z)/22:5(7Z,10Z,13Z,16Z,19Z)/0:0) + Myristoleoyl-CoA => Coenzyme A + TG(14:1(9Z)/22:5(7Z,10Z,13Z,16Z,19Z)/14:1(9Z)); catalysed by Diacylglycerol O-acyltransferase 1 (DGAT1)

Linked pathways:
Glycolysis via Dihydroxyacetone phosphate

Proteins:
Glycerol-3-phosphate acyltransferase 1, mitochondrial (GPAM, Q9HCL2); Glycerol-3-phosphate dehydrogenase [NAD(+)], cytoplasmic (GPD1, P21695); 1-acyl-sn-glycerol-3-phosphate acyltransferase alpha (AGPAT1, Q99943); Diacylglycerol O-acyltransferase 1 (DGAT1, O75907); Phosphatidate phosphatase LPIN1 (LPIN1, Q14693)

Metabolites:
Clupanodonoyl-CoA; Coenzyme A; DG(14:1(9Z)/22:5(7Z,10Z,13Z,16Z,19Z)/0:0); Dihydroxyacetone phosphate; Glycerol 3-phosphate; Hydrogen Ion; LPA(14:1(9Z)/0:0); Myristoleoyl-CoA; NAD; NADH; PA(14:1(9Z)/22:5(7Z,10Z,13Z,16Z,19Z)); Phosphate; TG(14:1(9Z)/22:5(7Z,10Z,13Z,16Z,19Z)/14:1(9Z)); Water

Description:
A triglyceride (TG, triacylglycerol, TAG, or triacylglyceride) is an ester derived from glycerol and three fatty acids. Triglycerides are the main constituents of body fat in humans and other animals, as well as vegetable fat. They are also present in the blood to enable the bidirectional transference of adipose fat and blood glucose from the liver, and are a major component of human skin oils. (Wikipedia) De novo biosynthesis of triglycerides is also known as the phosphatidic acid pathway, and it is mainly associated with the liver and adipose tissue. All membrane-localized enzymes are coloured dark green in the image. First, dihydroxyacetone phosphate (or glycerone phosphate) from glycolysis is used by the cytosolic enzyme glycerol-3-phosphate dehydrogenase [NAD(+)] to synthesize sn-glycerol 3-phosphate. Second, the mitochondrial outer membrane enzyme glycerol-3-phosphate acyltransferase esterifies an acyl-group to the sn-1 position of sn-glycerol 3-phosphate to form 1-acyl-sn-glycerol 3-phosphate (lysophosphatidic acid or LPA). The next three steps are localized to the endoplasmic reticulum membrane. The enzyme 1-acyl-sn-glycerol-3-phosphate acyltransferase converts LPA into phosphatidic acid (1,2-diacyl-sn-glycerol 3-phosphate) by esterifying an acyl-group to the sn-2 position of the glycerol backbone. Next, magnesium-dependent phosphatidate phosphatase catalyzes the conversion of phosphatidic acid into diacylglycerol. Last, the enzyme diacylglycerol O-acyltransferase synthesizes triacylglycerol from diacylglycerol and a fatty acyl-CoA.

References:
PMID 18238778, PMID 21873652, PMID 16214399, PMID 8944226, PMID 24549054, PMID 7772607, PMID 14702039, PMID 17974005